A KEGG organism pathway
Organism: Photorhabdus thracensis (Prokaryotes > Bacteria > Enterobacteria > Photorhabdus) (part 1 of 2)
Derived from the reference map by orthology, which does not show that the pathway is active here.

## Reaction sequence 1
Step 1: L-Glutamate => L-Glutamyl-tRNA(Glu). tRNA(Glu) + L-Glutamate + ATP <=> L-Glutamyl-tRNA(Glu) + Diphosphate + AMP (R05578, EC 6.1.1.17). Catalysed by glutamyl-tRNA synthetase: gltX (VY86_00600).
Step 2: L-Glutamyl-tRNA(Glu) => (S)-4-Amino-5-oxopentanoate. L-Glutamyl-tRNA(Glu) + NADPH + H+ <=> (S)-4-Amino-5-oxopentanoate + tRNA(Glu) + NADP+ (R04109, EC 1.2.1.70). Catalysed by glutamyl-tRNA reductase: hemA (VY86_20640).
Step 3: (S)-4-Amino-5-oxopentanoate => 5-Aminolevulinate. 5-Aminolevulinate <=> (S)-4-Amino-5-oxopentanoate (R02272, EC 5.4.3.8). Catalysed by glutamate-1-semialdehyde 2,1-aminomutase: VY86_03795.
Step 4: 5-Aminolevulinate => Porphobilinogen. 2 5-Aminolevulinate <=> Porphobilinogen + 2 H2O (R00036, EC 4.2.1.24). Catalysed by porphobilinogen synthase: VY86_10950.
Step 5: Porphobilinogen => Hydroxymethylbilane. 4 Porphobilinogen + H2O <=> Hydroxymethylbilane + 4 Ammonia (R00084, EC 2.5.1.61). Catalysed by hydroxymethylbilane synthase: hemC (VY86_06495).
Step 6: Hydroxymethylbilane => Uroporphyrinogen III. Hydroxymethylbilane <=> Uroporphyrinogen III + H2O (R03165, EC 4.2.1.75). Catalysed by uroporphyrinogen-III synthase: VY86_06500.
Step 7: Uroporphyrinogen III => Coproporphyrinogen III. Uroporphyrinogen III <=> Coproporphyrinogen III + 4 CO2 (R03197, EC 4.1.1.37). Catalysed by uroporphyrinogen decarboxylase: hemE (VY86_05690).
Step 8: Coproporphyrinogen III => Protoporphyrinogen IX. Coproporphyrinogen III + Oxygen <=> Protoporphyrinogen IX + 2 CO2 + 2 H2O (R03220, EC 1.3.3.3). Catalysed by coproporphyrinogen III oxidase: VY86_00705. Alternatively: Coproporphyrinogen III + 2 S-Adenosyl-L-methionine <=> Protoporphyrinogen IX + 2 CO2 + 2 L-Methionine + 2 5'-Deoxyadenosine (R06895, EC 1.3.98.3). Catalysed by oxygen-independent coproporphyrinogen III oxidase: VY86_09065.
Step 9: Protoporphyrinogen IX => Protoporphyrin. Protoporphyrinogen IX + 3 Quinone <=> Protoporphyrin + 3 Hydroquinone (R09489, EC 1.3.5.3). Catalysed by menaquinone-dependent protoporphyrinogen oxidase: VY86_11000.
Step 10: Protoporphyrin => Heme. Protoporphyrin + Fe2+ <=> Heme + 2 H+ (R00310, EC 4.98.1.1). Catalysed by protoporphyrin/coproporphyrin ferrochelatase: VY86_02935.

## Reaction sequence 2
Step 1: Cob(II)yrinate a,c diamide => Adenosyl cobyrinate a,c diamide. 2 ATP + 2 Cob(II)yrinate a,c diamide + [Reduced NADPH---hemoprotein reductase] <=> 2 Triphosphate + 2 Adenosyl cobyrinate a,c diamide + [Oxidized NADPH---hemoprotein reductase] (R12184, EC 2.5.1.17). Catalysed by cob(I)alamin adenosyltransferase: VY86_16865, VY86_19100.
Step 2: Adenosyl cobyrinate a,c diamide => Adenosyl cobyrinate hexaamide. Adenosyl cobyrinate a,c diamide + 4 L-Glutamine + 4 ATP + 4 H2O <=> Adenosyl cobyrinate hexaamide + 4 L-Glutamate + 4 Orthophosphate + 4 ADP (R05225, EC 6.3.5.10). Catalysed by adenosylcobyric acid synthase: VY86_16770.
Step 3: Adenosyl cobyrinate hexaamide => Adenosyl cobinamide. ATP + Adenosyl cobyrinate hexaamide + (R)-1-Aminopropan-2-ol <=> ADP + Orthophosphate + Adenosyl cobinamide (R07302, EC 6.3.1.10). Catalysed by adenosylcobinamide-phosphate synthase: VY86_16695.
Step 4: Adenosyl cobinamide => Adenosyl cobinamide phosphate. Adenosyl cobinamide + ATP <=> Adenosyl cobinamide phosphate + ADP (R05221, EC 2.7.1.156). Catalysed by adenosylcobinamide kinase / adenosylcobinamide-phosphate guanylyltransferase: cobU (VY86_16775). Alternatively: Adenosyl cobinamide + GTP <=> Adenosyl cobinamide phosphate + GDP (R06558, EC 2.7.1.156). Catalysed by adenosylcobinamide kinase / adenosylcobinamide-phosphate guanylyltransferase: cobU.
Alternative to steps 3-4: Adenosyl cobyrinate hexaamide => Adenosyl cobinamide phosphate. Adenosyl cobyrinate hexaamide + D-1-Aminopropan-2-ol O-phosphate + ATP <=> Adenosyl cobinamide phosphate + ADP + Orthophosphate (R06529, EC 6.3.1.10). Catalysed by adenosylcobinamide-phosphate synthase: VY86_16695.
Step 5: Adenosyl cobinamide phosphate => Adenosine-GDP-cobinamide. Adenosyl cobinamide phosphate + GTP <=> Adenosine-GDP-cobinamide + Diphosphate (R05222, EC 2.7.7.62). Catalysed by adenosylcobinamide kinase / adenosylcobinamide-phosphate guanylyltransferase: cobU.
Step 6: New starting compound: Dimethylbenzimidazole => N1-(5-Phospho-alpha-D-ribosyl)-5,6-dimethylbenzimidazole. Nicotinate D-ribonucleotide + Dimethylbenzimidazole <=> Nicotinate + N1-(5-Phospho-alpha-D-ribosyl)-5,6-dimethylbenzimidazole + H+ (R04148, EC 2.4.2.21). Catalysed by nicotinate-nucleotide--dimethylbenzimidazole phosphoribosyltransferase: cobT (VY86_16790).
Step 7: N1-(5-Phospho-alpha-D-ribosyl)-5,6-dimethylbenzimidazole => alpha-Ribazole. N1-(5-Phospho-alpha-D-ribosyl)-5,6-dimethylbenzimidazole + H2O <=> alpha-Ribazole + Orthophosphate (R04594, EC 3.1.3.73). Catalysed by alpha-ribazole phosphatase: VY86_16785.
Step 8: Adenosine-GDP-cobinamide + alpha-Ribazole => Cobamide coenzyme. Cobamide coenzyme + GMP <=> Adenosine-GDP-cobinamide + alpha-Ribazole (R05223, EC 2.7.8.26). Catalysed by adenosylcobinamide-GDP ribazoletransferase: cobS (VY86_16780).

## Reaction sequence 3
Step 1: Malonyl-[acyl-carrier protein] => Malonyl-[acp] methyl ester. S-Adenosyl-L-methionine + Malonyl-[acyl-carrier protein] <=> S-Adenosyl-L-homocysteine + Malonyl-[acp] methyl ester (R09543, EC 2.1.1.197). Catalysed by malonyl-CoA O-methyltransferase: VY86_15175.
Step 2: Malonyl-[acp] methyl ester => 3-Ketoglutaryl-[acp] methyl ester. Malonyl-[acp] methyl ester + Malonyl-[acyl-carrier protein] <=> 3-Ketoglutaryl-[acp] methyl ester + CO2 + Acyl-carrier protein (R10115, EC 2.3.1.179, 2.3.1.41). Catalysed by 3-oxoacyl-[acyl-carrier-protein] synthase I: VY86_00460; 3-oxoacyl-[acyl-carrier-protein] synthase II: VY86_06670, VY86_11255, VY86_17155, VY86_21725.
Step 3: 3-Ketoglutaryl-[acp] methyl ester => 3-Hydroxyglutaryl-[acp] methyl ester. 3-Ketoglutaryl-[acp] methyl ester + NADPH + H+ <=> 3-Hydroxyglutaryl-[acp] methyl ester + NADP+ (R10116, EC 1.1.1.100). Catalysed by 3-oxoacyl-[acyl-carrier protein] reductase: VY86_06680, VY86_15365, fabG (VY86_17145).
Step 4: 3-Hydroxyglutaryl-[acp] methyl ester => Enoylglutaryl-[acp] methyl ester. 3-Hydroxyglutaryl-[acp] methyl ester <=> Enoylglutaryl-[acp] methyl ester + H2O (R10117, EC 4.2.1.59). Catalysed by 3-hydroxyacyl-[acyl-carrier-protein] dehydratase: VY86_04375.
Step 5: Enoylglutaryl-[acp] methyl ester => Glutaryl-[acp] methyl ester. Enoylglutaryl-[acp] methyl ester + NADPH + H+ <=> Glutaryl-[acp] methyl ester + NADP+ (R10118, EC 1.3.1.10). Catalysed by enoyl-[acyl-carrier protein] reductase I: VY86_18590.
Step 6: Glutaryl-[acp] methyl ester => 3-Ketopimeloyl-[acp] methyl ester. Glutaryl-[acp] methyl ester + Malonyl-[acyl-carrier protein] <=> 3-Ketopimeloyl-[acp] methyl ester + CO2 + Acyl-carrier protein (R10119, EC 2.3.1.179, 2.3.1.41). Catalysed by 3-oxoacyl-[acyl-carrier-protein] synthase I: VY86_00460; 3-oxoacyl-[acyl-carrier-protein] synthase II: VY86_06670, VY86_11255, VY86_17155, VY86_21725.
Step 7: 3-Ketopimeloyl-[acp] methyl ester => 3-Hydroxypimeloyl-[acp] methyl ester. 3-Ketopimeloyl-[acp] methyl ester + NADPH + H+ <=> 3-Hydroxypimeloyl-[acp] methyl ester + NADP+ (R10120, EC 1.1.1.100). Catalysed by 3-oxoacyl-[acyl-carrier protein] reductase: VY86_06680, VY86_15365, fabG.
Step 8: 3-Hydroxypimeloyl-[acp] methyl ester => Enoylpimeloyl-[acp] methyl ester. 3-Hydroxypimeloyl-[acp] methyl ester <=> Enoylpimeloyl-[acp] methyl ester + H2O (R10121, EC 4.2.1.59). Catalysed by 3-hydroxyacyl-[acyl-carrier-protein] dehydratase: VY86_04375.
Step 9: Enoylpimeloyl-[acp] methyl ester => Pimeloyl-[acyl-carrier protein] methyl ester. Enoylpimeloyl-[acp] methyl ester + NADPH + H+ <=> Pimeloyl-[acyl-carrier protein] methyl ester + NADP+ (R10122, EC 1.3.1.10). Catalysed by enoyl-[acyl-carrier protein] reductase I: VY86_18590.
Step 10: Pimeloyl-[acyl-carrier protein] methyl ester => Pimeloyl-[acyl-carrier protein]. Pimeloyl-[acyl-carrier protein] methyl ester + H2O <=> Pimeloyl-[acyl-carrier protein] + Methanol (R09725, EC 3.1.1.85). Catalysed by pimeloyl-[acyl-carrier protein] methyl ester esterase: VY86_08900.

## Reaction sequence 4
Step 1: GTP => 2,5-Diamino-6-(5-phospho-D-ribosylamino)pyrimidin-4(3H)-one. GTP + 4 H2O <=> Formate + 2,5-Diamino-6-(5-phospho-D-ribosylamino)pyrimidin-4(3H)-one + 2 Orthophosphate (R00425, EC 3.5.4.25). Catalysed by GTP cyclohydrolase II: ribA (VY86_19145).
Step 2: 2,5-Diamino-6-(5-phospho-D-ribosylamino)pyrimidin-4(3H)-one => 5-Amino-6-(5'-phosphoribosylamino)uracil. 2,5-Diamino-6-(5-phospho-D-ribosylamino)pyrimidin-4(3H)-one + H2O <=> 5-Amino-6-(5'-phosphoribosylamino)uracil + Ammonia (R03459, EC 3.5.4.26). Catalysed by diaminohydroxyphosphoribosylaminopyrimidine deaminase / 5-amino-6-(5-phosphoribosylamino)uracil reductase: ribD (VY86_02465).
Step 3: 5-Amino-6-(5'-phosphoribosylamino)uracil => 5-Amino-6-(5'-phospho-D-ribitylamino)uracil. 5-Amino-6-(5'-phospho-D-ribitylamino)uracil + NADP+ <=> 5-Amino-6-(5'-phosphoribosylamino)uracil + NADPH + H+ (R03458, EC 1.1.1.193). Catalysed by diaminohydroxyphosphoribosylaminopyrimidine deaminase / 5-amino-6-(5-phosphoribosylamino)uracil reductase: ribD.
Step 4: 5-Amino-6-(5'-phospho-D-ribitylamino)uracil => 5-Amino-6-(1-D-ribitylamino)uracil. 5-Amino-6-(5'-phospho-D-ribitylamino)uracil + H2O <=> 5-Amino-6-(1-D-ribitylamino)uracil + Orthophosphate (R07280, EC 3.1.3.104). Catalysed by FMN hydrolase / 5-amino-6-(5-phospho-D-ribitylamino)uracil phosphatase: VY86_06460.
Step 5: New starting compound: D-Ribulose 5-phosphate => L-3,4-Dihydroxybutan-2-one 4-phosphate. D-Ribulose 5-phosphate <=> L-3,4-Dihydroxybutan-2-one 4-phosphate + Formate (R07281, EC 4.1.99.12). Catalysed by 3,4-dihydroxy 2-butanone 4-phosphate synthase: ribB (VY86_13600).
Step 6: 5-Amino-6-(1-D-ribitylamino)uracil + L-3,4-Dihydroxybutan-2-one 4-phosphate => 6,7-Dimethyl-8-(D-ribityl)lumazine. 5-Amino-6-(1-D-ribitylamino)uracil + L-3,4-Dihydroxybutan-2-one 4-phosphate <=> 6,7-Dimethyl-8-(D-ribityl)lumazine + 2 H2O + Orthophosphate (R04457, EC 2.5.1.78). Catalysed by 6,7-dimethyl-8-ribityllumazine synthase: ribH (VY86_02460).
Step 7: 6,7-Dimethyl-8-(D-ribityl)lumazine => Riboflavin. 2 6,7-Dimethyl-8-(D-ribityl)lumazine <=> Riboflavin + 5-Amino-6-(1-D-ribitylamino)uracil (R00066, EC 2.5.1.9). Catalysed by riboflavin synthase: VY86_03100, VY86_18495.
Step 8: Riboflavin => FMN. ATP + Riboflavin <=> ADP + FMN (R00549, EC 2.7.1.26). Catalysed by riboflavin kinase / FMN adenylyltransferase: VY86_04930.
Step 9: FMN => FAD. ATP + FMN <=> Diphosphate + FAD (R00161, EC 2.7.7.2). Catalysed by riboflavin kinase / FMN adenylyltransferase: VY86_04930.

## Reaction sequence 5
Step 1: Chorismate <=> 4-Hydroxybenzoate. 4-Hydroxybenzoate + Pyruvate <=> Chorismate (R01302, EC 4.1.3.40). Catalysed by chorismate lyase: VY86_05570.
Step 2: 4-Hydroxybenzoate + all-trans-Polyprenyl diphosphate => 4-Hydroxy-3-polyprenylbenzoate. all-trans-Polyprenyl diphosphate + 4-Hydroxybenzoate <=> 4-Hydroxy-3-polyprenylbenzoate + Diphosphate (R05000, EC 2.5.1.39). Catalysed by 4-hydroxybenzoate polyprenyltransferase: ubiA (VY86_05575).
Step 3: 4-Hydroxy-3-polyprenylbenzoate => 2-Polyprenylphenol. 2-Polyprenylphenol + CO2 <=> 4-Hydroxy-3-polyprenylbenzoate (R04985, EC 4.1.1.98). Catalysed by 4-hydroxy-3-polyprenylbenzoate decarboxylase: VY86_10965; flavin prenyltransferase: VY86_00365.
Step 4: 2-Polyprenylphenol => 2-Polyprenyl-6-hydroxyphenol. 2-Polyprenylphenol + NADPH + H+ + Oxygen <=> 2-Polyprenyl-6-hydroxyphenol + NADP+ + H2O (R08768, EC 1.14.13.240). Catalysed by 2-polyprenylphenol 6-hydroxylase: VY86_14505.
Step 5: 2-Polyprenyl-6-hydroxyphenol => 2-Polyprenyl-6-methoxyphenol. 2-Polyprenyl-6-hydroxyphenol + S-Adenosyl-L-methionine <=> 2-Polyprenyl-6-methoxyphenol + S-Adenosyl-L-homocysteine (R08769, EC 2.1.1.222). Catalysed by 2-polyprenyl-6-hydroxyphenyl methylase / 3-demethylubiquinone-9 3-methyltransferase: VY86_16425.
Step 6: 2-Polyprenyl-6-methoxyphenol => 2-Methoxy-6-all-trans-polyprenyl-1,4-benzoquinol. 2-Polyprenyl-6-methoxyphenol + Oxygen <=> 2-Methoxy-6-all-trans-polyprenyl-1,4-benzoquinol + H2O (R12658, EC 1.14.13.-). Catalysed by 2-octaprenyl-6-methoxyphenol hydroxylase: VY86_14510.
Step 7: 2-Methoxy-6-all-trans-polyprenyl-1,4-benzoquinol => 5-Methoxy-2-methyl-3-(all-trans-polyprenyl)benzene-1,4-diol. S-Adenosyl-L-methionine + 2-Methoxy-6-all-trans-polyprenyl-1,4-benzoquinol <=> S-Adenosyl-L-homocysteine + 5-Methoxy-2-methyl-3-(all-trans-polyprenyl)benzene-1,4-diol (R09737, EC 2.1.1.201). Catalysed by demethylmenaquinone methyltransferase / 2-methoxy-6-polyprenyl-1,4-benzoquinol methylase: ubiE (VY86_10920).
Step 8: 5-Methoxy-2-methyl-3-(all-trans-polyprenyl)benzene-1,4-diol => 3-Demethylubiquinol. 5-Methoxy-2-methyl-3-(all-trans-polyprenyl)benzene-1,4-diol + Reduced acceptor + Oxygen <=> 3-Demethylubiquinol + Acceptor + H2O (R12067, EC 1.14.99.60). Catalysed by 3-demethoxyubiquinol 3-hydroxylase: ubiF (VY86_01230).
Step 9: 3-Demethylubiquinol => Ubiquinol. S-Adenosyl-L-methionine + 3-Demethylubiquinol <=> S-Adenosyl-L-homocysteine + Ubiquinol (R12657, EC 2.1.1.64). Catalysed by 2-polyprenyl-6-hydroxyphenyl methylase / 3-demethylubiquinone-9 3-methyltransferase: VY86_16425.

## Reaction sequence 6 (genes listed for only part of it)
Step 1: GTP => Formamidopyrimidine nucleoside triphosphate. GTP + H2O <=> Formamidopyrimidine nucleoside triphosphate (R00428, EC 3.5.4.16). Catalysed by GTP cyclohydrolase IA: folE (VY86_15380).
Step 2: Formamidopyrimidine nucleoside triphosphate => 2,5-Diaminopyrimidine nucleoside triphosphate. Formamidopyrimidine nucleoside triphosphate + H2O <=> 2,5-Diaminopyrimidine nucleoside triphosphate + Formate (R05046, EC 3.5.4.16). Catalysed by GTP cyclohydrolase IA: folE.
Step 3: 2,5-Diaminopyrimidine nucleoside triphosphate <=> 2,5-Diamino-6-(5'-triphosphoryl-3',4'-trihydroxy-2'-oxopentyl)-amino-4-oxopyrimidine (R05048, EC 3.5.4.16). Catalysed by GTP cyclohydrolase IA: folE.
Step 4: 2,5-Diamino-6-(5'-triphosphoryl-3',4'-trihydroxy-2'-oxopentyl)-amino-4-oxopyrimidine => 7,8-Dihydroneopterin 3'-triphosphate. 7,8-Dihydroneopterin 3'-triphosphate + H2O <=> 2,5-Diamino-6-(5'-triphosphoryl-3',4'-trihydroxy-2'-oxopentyl)-amino-4-oxopyrimidine (R04639, EC 3.5.4.16). Catalysed by GTP cyclohydrolase IA: folE.
Step 5: 7,8-Dihydroneopterin 3'-triphosphate => Dihydroneopterin phosphate. 7,8-Dihydroneopterin 3'-triphosphate + H2O <=> Dihydroneopterin phosphate + Diphosphate (R04638, EC 3.6.1.67). Catalysed by dihydroneopterin triphosphate diphosphatase: nudB (VY86_20425).
Step 6: Dihydroneopterin phosphate => 7,8-Dihydroneopterin. Reaction R04621. No gene is listed for this step.
Alternative to steps 5-6: 7,8-Dihydroneopterin 3'-triphosphate => 7,8-Dihydroneopterin. 7,8-Dihydroneopterin 3'-triphosphate + 3 H2O <=> 7,8-Dihydroneopterin + 3 Orthophosphate (R04620, EC 3.1.3.1). Catalysed by alkaline phosphatase: VY86_05155.
Step 7: 7,8-Dihydroneopterin => 6-(Hydroxymethyl)-7,8-dihydropterin. 7,8-Dihydroneopterin <=> Glycolaldehyde + 6-(Hydroxymethyl)-7,8-dihydropterin (R03504, EC 4.1.2.25). Catalysed by 7,8-dihydroneopterin aldolase/epimerase/oxygenase: folB (VY86_13535).
Step 8: 6-(Hydroxymethyl)-7,8-dihydropterin => 6-Hydroxymethyl-7,8-dihydropterin diphosphate. ATP + 6-(Hydroxymethyl)-7,8-dihydropterin <=> AMP + 6-Hydroxymethyl-7,8-dihydropterin diphosphate (R03503, EC 2.7.6.3). Catalysed by 2-amino-4-hydroxy-6-hydroxymethyldihydropteridine diphosphokinase: VY86_03735.
Step 9: From the product of step 7: 6-(Hydroxymethyl)-7,8-dihydropterin => Dihydropteroate. 6-(Hydroxymethyl)-7,8-dihydropterin + 4-Aminobenzoate <=> Dihydropteroate + H2O (R03066, EC 2.5.1.15). Catalysed by dihydropteroate synthase: folP (VY86_10320).
Step 10: From the product of step 8: 6-Hydroxymethyl-7,8-dihydropterin diphosphate => Dihydropteroate. 6-Hydroxymethyl-7,8-dihydropterin diphosphate + 4-Aminobenzoate <=> Diphosphate + Dihydropteroate (R03067, EC 2.5.1.15). Catalysed by dihydropteroate synthase: folP.
Step 11: Dihydropteroate => Dihydrofolate. ATP + Dihydropteroate + L-Glutamate <=> ADP + Orthophosphate + Dihydrofolate (R02237, EC 6.3.2.12, 6.3.2.17). Catalysed by dihydrofolate synthase / folylpolyglutamate synthase: VY86_00385.
Step 12: Dihydrofolate <=> Tetrahydrofolate. Tetrahydrofolate + NAD+ <=> Dihydrofolate + NADH + H+ (R00936, EC 1.5.1.3). Catalysed by dihydrofolate reductase: folA (VY86_04885). Alternatively: Tetrahydrofolate + NADP+ <=> Dihydrofolate + NADPH + H+ (R00939, EC 1.5.1.3). Catalysed by dihydrofolate reductase: folA.

## Reaction sequence 7 (genes listed for only part of it)
Step 1: Sulfur-carrier protein => Adenylyl-[sulfur-carrier protein]. Sulfur-carrier protein + ATP <=> Adenylyl-[sulfur-carrier protein] + Diphosphate (R07459, EC 2.7.7.73). Catalysed by sulfur carrier protein ThiS adenylyltransferase: VY86_05715.
Step 2: Adenylyl-[sulfur-carrier protein] => Thiocarboxy-[sulfur-carrier protein]. [Enzyme]-S-sulfanylcysteine + Adenylyl-[sulfur-carrier protein] + Reduced acceptor <=> AMP + Thiocarboxy-[sulfur-carrier protein] + [Enzyme]-cysteine + Acceptor (R07461, EC 2.8.1.4). Catalysed by tRNA uracil 4-sulfurtransferase: VY86_02695.
Step 3: New starting compound: L-Tyrosine => Iminoglycine. L-Tyrosine + S-Adenosyl-L-methionine + Reduced acceptor <=> Iminoglycine + 4-Cresol + 5'-Deoxyadenosine + L-Methionine + Acceptor (R10246, EC 4.1.99.19). Catalysed by 2-iminoacetate synthase: thiH (VY86_05730).
Step 4: 1-Deoxy-D-xylulose 5-phosphate + Iminoglycine + Thiocarboxy-[sulfur-carrier protein] => 2-[(2R,5Z)-2-Carboxy-4-methylthiazol-5(2H)-ylidene]ethyl phosphate. 1-Deoxy-D-xylulose 5-phosphate + Iminoglycine + Thiocarboxy-[sulfur-carrier protein] <=> 2-[(2R,5Z)-2-Carboxy-4-methylthiazol-5(2H)-ylidene]ethyl phosphate + Sulfur-carrier protein + 2 H2O (R10247, EC 2.8.1.10). Catalysed by thiazole synthase: VY86_05725.
Step 5: 2-[(2R,5Z)-2-Carboxy-4-methylthiazol-5(2H)-ylidene]ethyl phosphate => 2-(2-Carboxy-4-methylthiazol-5-yl)ethyl phosphate. Reaction R09977. No gene is listed for this step.
Step 6: New starting compound: Aminoimidazole ribotide => 4-Amino-2-methyl-5-(phosphooxymethyl)pyrimidine. Aminoimidazole ribotide + S-Adenosyl-L-methionine <=> 4-Amino-2-methyl-5-(phosphooxymethyl)pyrimidine + 5'-Deoxyadenosine + L-Methionine + Formate + CO (R03472, EC 4.1.99.17). Catalysed by phosphomethylpyrimidine synthase: VY86_05705.
Step 7: 4-Amino-2-methyl-5-(phosphooxymethyl)pyrimidine => 4-Amino-5-hydroxymethyl-2-methylpyrimidine diphosphate. ATP + 4-Amino-2-methyl-5-(phosphooxymethyl)pyrimidine <=> ADP + 4-Amino-5-hydroxymethyl-2-methylpyrimidine diphosphate (R04509, EC 2.7.4.7). Catalysed by hydroxymethylpyrimidine/phosphomethylpyrimidine kinase: VY86_17385.
Step 8: 4-Amino-5-hydroxymethyl-2-methylpyrimidine diphosphate + 2-(2-Carboxy-4-methylthiazol-5-yl)ethyl phosphate => Thiamin monophosphate. 4-Amino-5-hydroxymethyl-2-methylpyrimidine diphosphate + 2-(2-Carboxy-4-methylthiazol-5-yl)ethyl phosphate <=> Thiamin monophosphate + Diphosphate + CO2 (R10712, EC 2.5.1.3). Catalysed by thiamine-phosphate pyrophosphorylase: VY86_05710.
Step 9: Thiamin monophosphate => Thiamin diphosphate. ATP + Thiamin monophosphate <=> ADP + Thiamin diphosphate (R00617, EC 2.7.4.16). Catalysed by thiamine-monophosphate kinase: VY86_02450.

## Reaction sequence 8
Step 1: L-Glutamyl-tRNA(Glu) => (S)-4-Amino-5-oxopentanoate. Reaction R04109 (hemA), as in step 2 of reaction sequence 1.
Step 2: (S)-4-Amino-5-oxopentanoate => 5-Aminolevulinate. Reaction R02272 (VY86_03795), as in step 3 of reaction sequence 1.
Step 3: 5-Aminolevulinate => Porphobilinogen. Reaction R00036 (VY86_10950), as in step 4 of reaction sequence 1.
Step 4: Porphobilinogen => Hydroxymethylbilane. Reaction R00084 (hemC), as in step 5 of reaction sequence 1.
Step 5: Hydroxymethylbilane => Uroporphyrinogen III. Reaction R03165 (VY86_06500), as in step 6 of reaction sequence 1.
Step 6: Uroporphyrinogen III => Precorrin 2. 2 S-Adenosyl-L-methionine + Uroporphyrinogen III <=> 2 S-Adenosyl-L-homocysteine + Precorrin 2 (R03194, EC 2.1.1.107). Catalysed by uroporphyrin-III C-methyltransferase / precorrin-2 dehydrogenase / sirohydrochlorin ferrochelatase: VY86_03590; uroporphyrin-III C-methyltransferase: VY86_16845; uroporphyrin-III C-methyltransferase: VY86_06505.
Step 7: Precorrin 2 => Sirohydrochlorin. Precorrin 2 + NAD+ <=> Sirohydrochlorin + NADH + H+ (R03947, EC 1.3.1.76). Catalysed by uroporphyrin-III C-methyltransferase / precorrin-2 dehydrogenase / sirohydrochlorin ferrochelatase: VY86_03590.
Step 8: Sirohydrochlorin => Siroheme. Siroheme + 2 H+ <=> Fe2+ + Sirohydrochlorin (R02864, EC 4.99.1.4). Catalysed by uroporphyrin-III C-methyltransferase / precorrin-2 dehydrogenase / sirohydrochlorin ferrochelatase: VY86_03590.

## Reaction sequence 9
Step 1: L-Glutamine => Carbamoyl phosphate. 2 ATP + L-Glutamine + HCO3- + H2O <=> 2 ADP + Orthophosphate + L-Glutamate + Carbamoyl phosphate (R00575, EC 6.3.5.5). Catalysed by carbamoyl-phosphate synthase large subunit: carB (VY86_04895); carbamoyl-phosphate synthase small subunit: VY86_04900.
Step 2: Carbamoyl phosphate => N-Carbamoyl-L-aspartate. Carbamoyl phosphate + L-Aspartate <=> Orthophosphate + N-Carbamoyl-L-aspartate (R01397, EC 2.1.3.2). Catalysed by aspartate carbamoyltransferase catalytic subunit: VY86_10565, VY86_20310; aspartate carbamoyltransferase regulatory subunit: VY86_10550.
Step 3: N-Carbamoyl-L-aspartate => (S)-Dihydroorotate. (S)-Dihydroorotate + H2O <=> N-Carbamoyl-L-aspartate (R01993, EC 3.5.2.3). Catalysed by dihydroorotase: VY86_21885.
Step 4: (S)-Dihydroorotate => Orotate. (S)-Dihydroorotate + Quinone <=> Orotate + Hydroquinone (R01868, EC 1.3.5.2). Catalysed by dihydroorotate dehydrogenase: VY86_22160. Alternatively: (S)-Dihydroorotate + NAD+ <=> Orotate + H+ + NADH (R01869, EC 1.3.1.14). Catalysed by dihydroorotate dehydrogenase (NAD+) catalytic subunit: VY86_12640.
Step 5: Orotate + 5-Phospho-alpha-D-ribose 1-diphosphate => Orotidine 5'-phosphate. Orotidine 5'-phosphate + Diphosphate <=> Orotate + 5-Phospho-alpha-D-ribose 1-diphosphate (R01870, EC 2.4.2.10). Catalysed by orotate phosphoribosyltransferase: pyrE (VY86_07870).
Step 6: Orotidine 5'-phosphate => UMP. Orotidine 5'-phosphate <=> UMP + CO2 (R00965, EC 4.1.1.23). Catalysed by orotidine-5'-phosphate decarboxylase: VY86_19160.

## Reaction sequence 10
Step 1: D-Erythrose 4-phosphate <=> 4-Phospho-D-erythronate. D-Erythrose 4-phosphate + NAD+ + H2O <=> 4-Phospho-D-erythronate + NADH + H+ (R01825, EC 1.2.1.72). Catalysed by D-erythrose 4-phosphate dehydrogenase: gapA (VY86_02660).
Step 2: 4-Phospho-D-erythronate <=> 2-Oxo-3-hydroxy-4-phosphobutanoate. 4-Phospho-D-erythronate + NAD+ <=> 2-Oxo-3-hydroxy-4-phosphobutanoate + NADH + H+ (R04210, EC 1.1.1.290). Catalysed by erythronate-4-phosphate dehydrogenase: VY86_00410.
Step 3: 2-Oxo-3-hydroxy-4-phosphobutanoate <=> O-Phospho-4-hydroxy-L-threonine. O-Phospho-4-hydroxy-L-threonine + 2-Oxoglutarate <=> 2-Oxo-3-hydroxy-4-phosphobutanoate + L-Glutamate (R05085, EC 2.6.1.52). Catalysed by phosphoserine aminotransferase: VY86_15775.
Step 4: O-Phospho-4-hydroxy-L-threonine => 2-Amino-3-oxo-4-phosphonooxybutyrate. O-Phospho-4-hydroxy-L-threonine + NAD+ <=> 2-Amino-3-oxo-4-phosphonooxybutyrate + NADH + H+ (R05681, EC 1.1.1.262). Catalysed by 4-hydroxythreonine-4-phosphate dehydrogenase: pdxA (VY86_04865).
Step 5: 2-Amino-3-oxo-4-phosphonooxybutyrate => 3-Amino-2-oxopropyl phosphate. 2-Amino-3-oxo-4-phosphonooxybutyrate <=> 3-Amino-2-oxopropyl phosphate + CO2 (R07406, EC 1.1.1.262). Catalysed by 4-hydroxythreonine-4-phosphate dehydrogenase: pdxA.
Step 6: 3-Amino-2-oxopropyl phosphate => Pyridoxine phosphate. 3-Amino-2-oxopropyl phosphate + 1-Deoxy-D-xylulose 5-phosphate <=> Pyridoxine phosphate + Orthophosphate + 2 H2O (R05838, EC 2.6.99.2). Catalysed by pyridoxine 5-phosphate synthase: VY86_02030.
Step 7: Pyridoxine phosphate => Pyridoxal phosphate. Pyridoxine phosphate + Oxygen <=> Hydrogen peroxide + Pyridoxal phosphate (R00278, EC 1.4.3.5). Catalysed by pyridoxamine 5'-phosphate oxidase: VY86_18565.

## Reaction sequence 11
Step 1: UMP <=> UDP. ATP + UMP <=> ADP + UDP (R00158, EC 2.7.4.22). Catalysed by uridylate kinase: VY86_04420.
Step 2: UDP <=> UTP. ATP + UDP <=> ADP + UTP (R00156, EC 2.7.4.6). Catalysed by nucleoside-diphosphate kinase: VY86_00760.

The pathway described above: Biosynthesis of cofactors - Photorhabdus thracensis
KEGG pathway ptt01240
Class: Pathway map
